L-tyrosine biosynthesis II in an organism or community that the file does not name
Subsystem of GCA_042849935.1 (dienerlab/2026_strain_course), a genome-scale metabolic model of an organism or community that the file does not name. It holds 3 reactions and 3 genes.

1. Chorismate pyruvatemutase (rxn01256_c0), EC 5.4.99.5
   Chorismate → Prephenate  (cytosol)

2. L-arogenate:2-oxoglutarate aminotransferase (rxn01270_c0), EC 2.6.1.1, 2.6.1.57, 2.6.1.27
   Oxaloacetate + Pretyrosine ⇌ L-Aspartate + Prephenate  (cytosol)
   Genes: BAABZL010000001_1_3366 or BAABZL010000001_1_4412 or BAABZL010000001_1_4995

3. L-arogenate:2-oxoglutarate aminotransferase (rxn05036_c0), EC 2.6.1.79
   2-Oxoglutarate + Pretyrosine ⇌ L-Glutamate + Prephenate  (cytosol)
   Genes: BAABZL010000001_1_4995